908937.9 (emmamglass/PATHGENN): genome-scale metabolic model of Prevotella dentalis DSM 3688
File 908937.9.sbml in the GitHub repository emmamglass/PATHGENN.

The model has 954 reactions, 1008 metabolites and 714 genes. Metabolites by compartment: cytosol 957, extracellular 51.
The model file names no subsystems; reactions are grouped by the subsystem or pathway that their identifiers have in BiGG, VMH, KEGG or MetaCyc, so a group may be only a fragment of its pathway.

Subsystems (reactions, genes):
- Reactions with no subsystem: 85, 123
- Purine metabolism: 72, 72
- Pyrimidine metabolism: 56, 49
- Exchange and demand reactions: 52, 0
- Transport: 45, 0
- Fatty acid biosynthesis: 41, 17
- Glycolysis / Gluconeogenesis: 23, 34
- Cysteine and methionine metabolism: 22, 30
- Arginine and proline metabolism: 22, 20
- Ubiquinone and other terpenoid-quinone biosynthesis: 20, 23
- Galactose metabolism: 20, 32
- Glycine, serine and threonine metabolism: 20, 24
- Phenylalanine, tyrosine and tryptophan biosynthesis: 19, 22
- Valine, leucine and isoleucine biosynthesis: 17, 9
- Pentose and glucuronate interconversions: 16, 16
- Lipopolysaccharide biosynthesis: 15, 17
- Fructose and mannose metabolism: 15, 25
- One carbon pool by folate: 15, 10
- Nicotinate and nicotinamide metabolism: 14, 18
- Alanine, aspartate and glutamate metabolism: 13, 21
- Folate biosynthesis: 13, 13
- Pentose phosphate pathway: 13, 14
- Amino sugar and nucleotide sugar metabolism: 13, 21
- Glycerophospholipid metabolism: 13, 10
- Starch and sucrose metabolism: 12, 24
- Lysine biosynthesis: 12, 10
- Porphyrin and chlorophyll metabolism: 12, 14
- Phenylalanine metabolism: 12, 16
- Terpenoid backbone biosynthesis: 11, 10
- Pantothenate and CoA biosynthesis: 10, 8
- Pyruvate metabolism: 10, 11
- Riboflavin metabolism: 10, 8
- Histidine metabolism: 10, 10
- Valine, leucine and isoleucine degradation: 9, 6
- Citrate cycle (TCA cycle): 9, 11
- Drug metabolism - other enzymes: 9, 11
- Thiamine metabolism: 7, 13
- Vitamin B6 metabolism: 7, 5
- Methane metabolism: 7, 9
- Selenocompound metabolism: 6, 21
- Sphingolipid metabolism: 6, 29
- Glyoxylate and dicarboxylate metabolism: 6, 12
- Peptidoglycan biosynthesis: 6, 10
- Chlorocyclohexane and chlorobenzene degradation: 6, 2
- Glucosinolate biosynthesis: 6, 1
- Propanoate metabolism: 5, 5
- Streptomycin biosynthesis: 5, 8
- Primary bile acid biosynthesis: 5, 1
- Inositol phosphate metabolism: 4, 4
- Toluene degradation: 4, 2
- Glutathione metabolism: 4, 8
- Fatty Acid Degradation: 4, 2
- Nitrogen metabolism: 3, 8
- D-Alanine metabolism: 3, 5
- Biotin metabolism: 3, 2
- Glycerolipid metabolism: 3, 11
- D-Glutamine and D-glutamate metabolism: 3, 3
- Lipoic acid metabolism: 3, 2
- Carbon fixation in photosynthetic organisms: 3, 3
- Sulfur metabolism: 3, 2
- Monoterpenoid biosynthesis: 3, 1
- fatty acid beta-oxidation II (peroxisome): 3, 2
- Nitrotoluene degradation: 3, 1
- superpathway of phospholipid biosynthesis I (bacteria): 3, 0
- Cyanoamino acid metabolism: 2, 8
- Phenylpropanoid biosynthesis: 2, 9
- Caprolactam degradation: 2, 3
- dTDP-3-acetamido-alpha-D-fucose biosynthesis: 2, 2
- Taurine and hypotaurine metabolism: 2, 2
- Aminobenzoate degradation: 2, 2
- Arachidonic acid metabolism: 2, 4
- Ascorbate and aldarate metabolism: 2, 2
- Phosphonate and phosphinate metabolism: 2, 2
- Butirosin and neomycin biosynthesis: 2, 3
- Tryptophan metabolism: 2, 2
- Fluorobenzoate degradation: 2, 1
- lactose degradation II: 1, 15
- Rapoport-Luebering glycolytic shunt: 1, 1
- N-Glycan biosynthesis: 1, 4
- superpathway of (Kdo)2-lipid A biosynthesis: 1, 1
- superpathway of seleno-compound metabolism: 1, 2
- molybdenum cofactor biosynthesis: 1, 2
- Kdo transfer to lipid IVA III (Chlamydia): 1, 2
- Biosynthesis of unsaturated fatty acids: 1, 5
- Glycosphingolipid biosynthesis - ganglio series: 1, 5
- Tyrosine metabolism: 1, 1
- enterobacterial common antigen biosynthesis: 1, 3
- Benzoate degradation: 1, 2
- Chloroalkane and chloroalkene degradation: 1, 2
- Limonene and pinene degradation: 1, 1
- beta-alanine biosynthesis II: 1, 2
- beta-Alanine metabolism: 1, 1
- Styrene degradation: 1, 1
- pyruvate fermentation to acetate and lactate I: 1, 1
- superpathway of cytosolic glycolysis (plants), pyruvate dehydrogenase and TCA cycle: 1, 1
- Biosynthesis of type II polyketide products: 1, 1
- Biosynthesis of ansamycins: 1, 1
- L-lysine biosynthesis I: 1, 0
- iron reduction and absorption: 1, 0
- L-methionine biosynthesis IV (archaea): 1, 0
- 1,3-propanediol biosynthesis (engineered): 1, 0
- assimilatory sulfate reduction II: 1, 0

Biomass reaction Biomass Reaction: 0.4 Protein biosynthesis + 0.15 RNA transcription + 0.05 DNA replication + 0.05 Lipid + 0.2 Cofactor Pool + 20 H2O + 20 ATP => Biomass + 20 ADP + 20 Phosphate